Cholesterol metabolism in Escherichia coli KTE207
Subsystem of AGORA2 Escherichia coli KTE207, a genome-scale metabolic model of Escherichia coli KTE207, version 2.01. It holds 5 reactions and 5 genes.

- Dimethylallyl diphosphate + Isopentenyl diphosphate → Geranyl diphosphate + Diphosphate in the cytosol. Dimethylallyltranstransferase (EC 2.5.1.1), encoded by unknown gene and (A15O_RS03385 or WP_001047347.1) and unknown gene and A15O_RS17520.
- Geranyl diphosphate + Isopentenyl diphosphate → Farnesyl diphosphate + Diphosphate in the cytosol. Geranyltranstransferase (EC 2.5.1.10), encoded by (A15O_RS17520 and unknown genes and (WP_001047347.1 or A15O_RS03385)) or A15O_RS17520.
- Farnesyl diphosphate + Isopentenyl diphosphate → 2-trans,6-trans,10-trans-geranylgeranyl diphosphate(3-) + Diphosphate in the cytosol. Farnesyltranstransferase (EC 2.5.1.29), encoded by WP_001047347.1 or A15O_RS03385.
- Farnesyl diphosphate + Isopentenyl diphosphate → Diphosphate + trans,trans,cis-Geranylgeranyl diphosphate in the cytosol. Farnesyltranstransferase (Trans, Trans, Cis-Geranylgeranyl Diphosphate-Generating) (EC 2.5.1.-), encoded by A15O_RS18955.
- proton + Nicotinamide adenine dinucleotide - reduced + O2 + squalene → (S)-2,3-epoxysqualene + Water + Nicotinamide adenine dinucleotide in the cytosol. Squalene epoxidase (nad[c]), encoded by WP_001298417.1.

Genes: A15O_RS03385, WP_001047347.1, A15O_RS17520, A15O_RS18955, WP_001298417.1